One subsystem of Gut microbiome atlas model msp_0144, a genome-scale metabolic model of [Clostridium] sp. CAG:138 (metagenomic species pangenome msp_0144): 161 reactions.
The model file names no subsystems; reactions are grouped by the subsystem or pathway that their identifiers have in BiGG, VMH, KEGG or MetaCyc, so a group may be only a fragment of its pathway.

1. t_Cl
   Cl- [boundary] <=> Cl- [cytosol]

2. t_Sulfate
   Sulfate [boundary] <=> Sulfate [cytosol]

3. t_Cu2+
   Cu2+ [boundary] <=> Cu2+ [cytosol]

4. t_Mg
   Mg [boundary] <=> Mg [cytosol]

5. t_Ca2+
   Ca2+ [boundary] <=> Ca2+ [cytosol]

6. t_NH3
   NH3 [boundary] <=> NH3 [cytosol]

7. t_H2O
   H2O [boundary] <=> H2O [cytosol]

8. t_Biomass
   Biomass [boundary] <=> Biomass [cytosol]

9. t_Butyrate
   Butyrate [boundary] <=> Butyrate [cytosol]

10. t_D-Lactate
   D-Lactate [boundary] <=> D-Lactate [cytosol]

11. t_Ethanol
   Ethanol [boundary] <=> Ethanol [cytosol]

12. t_Formate
   Formate [boundary] <=> Formate [cytosol]

13. t_H2
   H2 [boundary] <=> H2 [cytosol]

14. t_L-Lactate
   L-Lactate [boundary] <=> L-Lactate [cytosol]

15. t_Nitrite
   Nitrite [boundary] <=> Nitrite [cytosol]

16. t_Phosphate
   Phosphate [boundary] <=> Phosphate [cytosol]

17. t_Propionate
   Propionate [boundary] <=> Propionate [cytosol]

18. t_O2
   O2 [boundary] <=> O2 [cytosol]

19. t_D-Glucose
   D-Glucose [boundary] <=> D-Glucose [cytosol]

20. t_CO2
   CO2 [boundary] <=> CO2 [cytosol]

21. t_Acetate
   Acetate [boundary] <=> Acetate [cytosol]

22. t_Succinate
   Succinate [boundary] <=> Succinate [cytosol]

23. t_(S,S)-2,3-Butanediol
   (S,S)-2,3-Butanediol [boundary] <=> (S,S)-2,3-Butanediol [cytosol]

24. t_H2S
   H2S [boundary] <=> H2S [cytosol]

25. t_Fe2
   Fe2+ [boundary] <=> Fe2+ [cytosol]

26. t_fe3
   fe3 [boundary] <=> fe3 [cytosol]

27. t_Acetaldehyde
   Acetaldehyde [boundary] <=> Acetaldehyde [cytosol]

28. t_Adenosine
   Adenosine [boundary] <=> Adenosine [cytosol]

29. t_AMP
   AMP [boundary] <=> AMP [cytosol]

30. t_Amylotriose
   Amylotriose [boundary] <=> Amylotriose [cytosol]

31. t_BIOT
   BIOT [boundary] <=> BIOT [cytosol]

32. t_Choline
   Choline [boundary] <=> Choline [cytosol]

33. t_Cytidine
   Cytidine [boundary] <=> Cytidine [cytosol]

34. t_Cytosine
   Cytosine [boundary] <=> Cytosine [cytosol]

35. t_DAlanine
   D-Alanine [boundary] <=> D-Alanine [cytosol]

36. t_Deoxyadenosine
   Deoxyadenosine [boundary] <=> Deoxyadenosine [cytosol]

37. t_Deoxycytidine
   Deoxycytidine [boundary] <=> Deoxycytidine [cytosol]

38. t_Deoxyguanosine
   Deoxyguanosine [boundary] <=> Deoxyguanosine [cytosol]

39. t_Deoxyinosine
   Deoxyinosine [boundary] <=> Deoxyinosine [cytosol]

40. t_Deoxyuridine
   Deoxyuridine [boundary] <=> Deoxyuridine [cytosol]

41. t_DRibose
   D-Ribose [boundary] <=> D-Ribose [cytosol]

42. t_DSerine
   D-Serine [boundary] <=> D-Serine [cytosol]

43. t_Glycerol
   Glycerol [boundary] <=> Glycerol [cytosol]

44. t_GSH
   GSH [boundary] <=> GSH [cytosol]

45. t_Guanine
   Guanine [boundary] <=> Guanine [cytosol]

46. t_H2S2O3
   H2S2O3 [boundary] <=> H2S2O3 [cytosol]

47. t_Heme
   Heme [boundary] <=> Heme [cytosol]

48. t_Homocysteine
   Homocysteine [boundary] <=> Homocysteine [cytosol]

49. t_HYXN
   HYXN [boundary] <=> HYXN [cytosol]

50. t_Inosine
   Inosine [boundary] <=> Inosine [cytosol]

51. t_LACT
   LACT [boundary] <=> LACT [cytosol]

52. t_LAlanine
   L-Alanine [boundary] <=> L-Alanine [cytosol]

53. t_LArabinose
   L-Arabinose [boundary] <=> L-Arabinose [cytosol]

54. t_LArginine
   L-Arginine [boundary] <=> L-Arginine [cytosol]

55. t_LAsparagine
   L-Asparagine [boundary] <=> L-Asparagine [cytosol]

56. t_LAspartate
   L-Aspartate [boundary] <=> L-Aspartate [cytosol]

57. t_LCysteine
   L-Cysteine [boundary] <=> L-Cysteine [cytosol]

58. t_LGlutamate
   L-Glutamate [boundary] <=> L-Glutamate [cytosol]

59. t_LGlutamine
   L-Glutamine [boundary] <=> L-Glutamine [cytosol]

60. t_LHistidine
   L-Histidine [boundary] <=> L-Histidine [cytosol]

61. t_LInositol
   L-Inositol [boundary] <=> L-Inositol [cytosol]

62. t_LIsoleucine
   L-Isoleucine [boundary] <=> L-Isoleucine [cytosol]

63. t_LLeucine
   L-Leucine [boundary] <=> L-Leucine [cytosol]

64. t_LLysine
   L-Lysine [boundary] <=> L-Lysine [cytosol]

65. t_LMethionine
   L-Methionine [boundary] <=> L-Methionine [cytosol]

66. t_LPhenylalanine
   L-Phenylalanine [boundary] <=> L-Phenylalanine [cytosol]

67. t_LThreonine
   L-Threonine [boundary] <=> L-Threonine [cytosol]

68. t_LTryptophan
   L-Tryptophan [boundary] <=> L-Tryptophan [cytosol]

69. t_LTyrosine
   L-Tyrosine [boundary] <=> L-Tyrosine [cytosol]

70. t_LValine
   L-Valine [boundary] <=> L-Valine [cytosol]

71. t_Maltose
   Maltose [boundary] <=> Maltose [cytosol]

72. t_Niacin
   Niacin [boundary] <=> Niacin [cytosol]

73. t_Ornithine
   Ornithine [boundary] <=> Ornithine [cytosol]

74. t_PPi
   PPi [boundary] <=> PPi [cytosol]

75. t_Pyridoxol
   Pyridoxol [boundary] <=> Pyridoxol [cytosol]

76. t_XAN
   XAN [boundary] <=> XAN [cytosol]

77. t_5Deoxyadenosine
   5'-Deoxyadenosine [boundary] <=> 5'-Deoxyadenosine [cytosol]

78. t_Acetoacetate
   Acetoacetate [boundary] <=> Acetoacetate [cytosol]

79. t_Calomide
   Calomide [boundary] <=> Calomide [cytosol]

80. t_Carnosine
   Carnosine [boundary] <=> Carnosine [cytosol]

81. t_Cbl
   Cbl [boundary] <=> Cbl [cytosol]

82. t_Citrate
   Citrate [boundary] <=> Citrate [cytosol]

83. t_CysGly
   Cys-Gly [boundary] <=> Cys-Gly [cytosol]

84. t_Dulcose
   Dulcose [boundary] <=> Dulcose [cytosol]

85. t_Glycine
   Glycine [boundary] <=> Glycine [cytosol]

86. t_Glycolaldehyde
   Glycolaldehyde [boundary] <=> Glycolaldehyde [cytosol]

87. t_LProline
   L-Proline [boundary] <=> L-Proline [cytosol]

88. t_Maltohexaose
   Maltohexaose [boundary] <=> Maltohexaose [cytosol]

89. t_Methanol
   Methanol [boundary] <=> Methanol [cytosol]

90. t_NAcetylDglucosamine
   N-Acetyl-D-glucosamine [boundary] <=> N-Acetyl-D-glucosamine [cytosol]

91. t_PM
   PM [boundary] <=> PM [cytosol]

92. t_Putrescine
   Putrescine [boundary] <=> Putrescine [cytosol]

93. t_Pyridoxal
   Pyridoxal [boundary] <=> Pyridoxal [cytosol]

94. t_Riboflavin
   Riboflavin [boundary] <=> Riboflavin [cytosol]

95. t_Sorbitol
   Sorbitol [boundary] <=> Sorbitol [cytosol]

96. t_Spermidine
   Spermidine [boundary] <=> Spermidine [cytosol]

97. t_Sucrose
   Sucrose [boundary] <=> Sucrose [cytosol]

98. t_Taurine
   Taurine [boundary] <=> Taurine [cytosol]

99. t_Thiamin
   Thiamin [boundary] <=> Thiamin [cytosol]

100. t_Thymidine
   Thymidine [boundary] <=> Thymidine [cytosol]

101. t_Thyminose
   Thyminose [boundary] <=> Thyminose [cytosol]

102. t_Uracil
   Uracil [boundary] <=> Uracil [cytosol]

103. t_Uridine
   Uridine [boundary] <=> Uridine [cytosol]

104. t_Mn2+
   Mn2+ [boundary] <=> Mn2+ [cytosol]

105. t_Fumarate
   Fumarate [boundary] <=> Fumarate [cytosol]

106. t_Adenine
   Adenine [boundary] <=> Adenine [cytosol]

107. t_Nicotinamide
   Nicotinamide [boundary] <=> Nicotinamide [cytosol]

108. t_4-Hydroxybenzoate
   4-Hydroxybenzoate [boundary] <=> 4-Hydroxybenzoate [cytosol]

109. t_Co2+
   Co2+ [boundary] <=> Co2+ [cytosol]

110. t_D-Glutamate
   D-Glutamate [boundary] <=> D-Glutamate [cytosol]

111. t_Nitrate
   Nitrate [boundary] <=> Nitrate [cytosol]

112. t_Chorismate
   Chorismate [boundary] <=> Chorismate [cytosol]

113. t_Folate
   Folate [boundary] <=> Folate [cytosol]

114. t_N-Acetyl-D-mannosamine
   N-Acetyl-D-mannosamine [boundary] <=> N-Acetyl-D-mannosamine [cytosol]

115. t_Siroheme
   Siroheme [boundary] <=> Siroheme [cytosol]

116. t_Selenate
   Selenate [boundary] <=> Selenate [cytosol]

117. t_Menaquinone 7
   Menaquinone 7 [boundary] <=> Menaquinone 7 [cytosol]

118. NADH dehydrogenase (menaquinone-7 & 4 protons), EC 1.6.5.3
   NADH [cytosol] + 5 H+ [cytosol] + Menaquinone 7 [cytosol] => NAD [cytosol] + mql7 [cytosol] + 4 H+ [extracellularC]

119. NADH dehydrogenase (Menaquinone 7 & 2 protons)
   NADH [cytosol] + 3 H+ [cytosol] + Menaquinone 7 [cytosol] => NAD [cytosol] + mql7 [cytosol] + 2 H+ [extracellularC]

120. t_2-Demethylmenaquinone 8
   2-Demethylmenaquinone 8 [boundary] <=> 2-Demethylmenaquinone 8 [cytosol]

121. NADH dehydrogenase (demethylmenaquinone-8 & 3 protons) (periplasm), EC 1.6.5.3
   NADH [cytosol] + 2-Demethylmenaquinone 8 [cytosol] + H+ [extracellularC] => NAD [cytosol] + 2-Demethylmenaquinol 8 [cytosol]

122. NADH dehydrogenase (demethylmenaquinone-8 & 2.8 protons), EC 1.6.5.3
   NADH [cytosol] + 3.8 H+ [cytosol] + 2-Demethylmenaquinone 8 [cytosol] => NAD [cytosol] + 2-Demethylmenaquinol 8 [cytosol] + 2.8 H+ [extracellularC]

123. t_Menaquinone 8
   Menaquinone 8 [boundary] <=> Menaquinone 8 [cytosol]

124. NADH dehydrogenase (menaquinone-8 & 3 protons) (periplasm), EC 1.6.5.3
   NADH [cytosol] + 4 H+ [cytosol] + Menaquinone 8 [cytosol] => NAD [cytosol] + Menaquinol 8 [cytosol] + 3 H+ [extracellularC]

125. NADH dehydrogenase (menaquinone-8 & 2 protons), EC 1.6.5.3
   NADH [cytosol] + 3 H+ [cytosol] + Menaquinone 8 [cytosol] => NAD [cytosol] + Menaquinol 8 [cytosol] + 2 H+ [extracellularC]

126. t_Ubiquinone-8
   Ubiquinone-8 [boundary] <=> Ubiquinone-8 [cytosol]

127. t_2-Oxobutyrate
   2-Oxobutyrate [boundary] <=> 2-Oxobutyrate [cytosol]

128. t_3MOP
   3MOP [boundary] <=> 3MOP [cytosol]

129. t_ABEE
   ABEE [boundary] <=> ABEE [cytosol]

130. t_Neu5Ac
   Neu5Ac [boundary] <=> Neu5Ac [cytosol]

131. t_Glycerol-3-phosphate
   Glycerol-3-phosphate [boundary] <=> Glycerol-3-phosphate [cytosol]

132. t_H+
   H+ [boundary] <=> H+ [cytosol]

133. t_indol
   indol [boundary] <=> indol [cytosol]

134. t_Nicotinamide ribonucleotide
   Nicotinamide ribonucleotide [boundary] <=> Nicotinamide ribonucleotide [cytosol]

135. t_PAN
   PAN [boundary] <=> PAN [cytosol]

136. t_Pyridoxal phosphate
   Pyridoxal phosphate [boundary] <=> Pyridoxal phosphate [cytosol]

137. t_Zn2+
   Zn2+ [boundary] <=> Zn2+ [cytosol]

138. t_1,2-Diacyl-sn-glycerol dioctadecanoyl
   1,2-Diacyl-sn-glycerol dioctadecanoyl [boundary] <=> 1,2-Diacyl-sn-glycerol dioctadecanoyl [cytosol]

139. t_meso-2,6-Diaminopimelate
   meso-2,6-Diaminopimelate [boundary] <=> meso-2,6-Diaminopimelate [cytosol]

140. t_L-Serine
   L-Serine [boundary] <=> L-Serine [cytosol]

141. t_D-Fructose
   D-Fructose [boundary] <=> D-Fructose [cytosol]

142. t_D-Mannose
   D-Mannose [boundary] <=> D-Mannose [cytosol]

143. t_L-Rhamnose
   L-Rhamnose [boundary] <=> L-Rhamnose [cytosol]

144. t_beta D-Galactose
   beta D-Galactose [boundary] <=> beta D-Galactose [cytosol]

145. t_L-Fucose
   L-Fucose [boundary] <=> L-Fucose [cytosol]

146. t_Arabinan
   Arabinan [boundary] <=> Arabinan [cytosol]

147. t_Starch
   Starch [boundary] <=> Starch [cytosol]

148. t_octanoate
   octanoate [boundary] <=> octanoate [cytosol]

149. t_Melibiose
   Melibiose [boundary] <=> Melibiose [cytosol]

150. t_Amylose
   Amylose [boundary] <=> Amylose [cytosol]

151. t_Raffinose_Melitose
   Melitose [boundary] <=> Melitose [cytosol]

152. t_Isovaleric_acid
   Isovaleric acid [boundary] <=> Isovaleric acid [cytosol]

153. t_H2O2
   H2O2 [boundary] <=> H2O2 [cytosol]

154. t_Nitric_oxide
   NO [boundary] <=> NO [cytosol]

155. NADH dehydrogenase (ubiquinone-8 & 3 protons) (periplasm), EC 1.6.5.3
   NADH [cytosol] + 4 H+ [cytosol] + Ubiquinone-8 [cytosol] => NAD [cytosol] + Ubiquinol-8 [cytosol] + 3 H+ [extracellularC]

156. NADH:ubiquinone oxidoreductase, EC 1.6.5.3, 1.6.99.3
   QH2 [cytosol] => Q [cytosol] + 2 H+ [extracellularC]

157. NADH dehydrogenase (ubiquinone-8 & 4 protons), EC 1.6.5.3
   NADH [cytosol] + 5 H+ [cytosol] + Ubiquinone-8 [cytosol] => NAD [cytosol] + Ubiquinol-8 [cytosol] + 4 H+ [extracellularC]

158. NADH dehydrogenase (methylmenaquinone-7 & 4 protons), EC 1.6.5.3
   NADH [cytosol] + 5 H+ [cytosol] + methylmenaquinone 7 [cytosol] => NAD [cytosol] + methymenaquinol 7 [cytosol] + 4 H+ [extracellularC]

159. NADH dehydrogenase (ubiquinone-8 & 3.5 protons), EC 1.6.5.3
   NADH [cytosol] + 4.5 H+ [cytosol] + Ubiquinone-8 [cytosol] => NAD [cytosol] + Ubiquinol-8 [cytosol] + 3.5 H+ [extracellularC]

160. t_Sulfite
   Sulfite [boundary] <=> Sulfite [cytosol]

161. t_Nitrogen
   N2 [boundary] <=> N2 [cytosol]

Subsystem: Transport